Lactobacillus rhamnosus strain GR-1 (Tjmoutinho/Lactobacillus), a genome-scale metabolic model of Lacticaseibacillus rhamnosus: subsystems with one or two reactions
The model file names no subsystems; reactions are grouped by the subsystem or pathway that their identifiers have in BiGG, VMH, KEGG or MetaCyc, so a group may be only a fragment of its pathway.

Limonene and pinene degradation
1. trans-2-Methyl-5-isopropylhexa-2,5-dienal dehydrogenase (rxn04271_c), EC 1.2.1.-
   H2O + NAD + trans-2-Methyl-5-isopropylhexa-2,5-dienal <=> NADH + 2 H+ + trans-2-Methyl-5-isopropylhexa-2,5-dienoic acid  (cytosol)
   Genes: 47715_._331_._peg_._248
2. cis-2-Methyl-5-isopropylhexa-2,5-dienal dehydrogenase (rxn04270_c), EC 1.2.1.-
   H2O + NAD + cis-2-Methyl-5-isopropylhexa-2,5-dienal <=> NADH + 2 H+ + cis-2-Methyl-5-isopropylhexa-2,5-dienoic acid  (cytosol)
   Genes: 47715_._331_._peg_._248

S-adenosyl-L-methionine cycle I
1. S-ribosylhomocysteine lyase (rxn05958_c), EC 4.4.1.21
   S-Ribosylhomocysteine => Homocysteine + 4-5-dihydroxy-2-3-pentanedione  (cytosol)
   Genes: 47715_._331_._peg_._2895

superpathway of purines degradation in plants
1. Guanosine aminohydrolase (rxn01547_c), EC 3.5.4.15
   H2O + H+ + Guanosine <=> NH3 + Xanthosine  (cytosol)
   Genes: 47715_._331_._peg_._2611

glycerol-3-phosphate to cytochrome bo oxidase electron transfer
1. sn-glycerol 3-phosphate:ubiquinone-8 oxidoreductase (rxn08556_c), EC 1.1.5.3, 1.1.99.5
   Glycerol-3-phosphate + Ubiquinone-8 => Glycerone-phosphate + Ubiquinol-8  (cytosol)
   Genes: 47715_._331_._peg_._1416
2. anaerobic glycerol-3-phosphate dehydrogenase (rxn08558_c), EC 1.1.5.3, 1.1.99.5
   Glycerol-3-phosphate + 2-Demethylmenaquinone 8 => Glycerone-phosphate + 2-Demethylmenaquinol 8  (cytosol)
   Genes: 47715_._331_._peg_._1416

superpathway of (Kdo)2-lipid A biosynthesis
1. D-arabinose-5-phosphate aldose-ketose-isomerase (rxn01117_c), EC 5.3.1.13
   D-Arabinose5-phosphate <=> D-Ribulose5-phosphate  (cytosol)
   Genes: 47715_._331_._peg_._2314

(aminomethyl)phosphonate degradation
1. diphosphate phosphohydrolase (rxn00001_c), EC 3.6.1.1
   H2O + PPi => 2 Phosphate + H+  (cytosol)
   Genes: 47715_._331_._peg_._2598

beta-Alanine metabolism
1. N-Acetyl-beta-alanine amidohydrolase (rxn00658_c), EC 3.5.1.21
   H2O + N-Acetyl-beta-alanine <=> Acetate + beta-Alanine  (cytosol)
   Genes: 47715_._331_._peg_._1726 or 47715_._331_._peg_._922
2. beta-alanyl-CoA ammonia-lyase (acryloyl-CoA-forming) (rxn02182_c), EC 4.3.1.6
   beta-Alanyl-CoA <=> NH3 + Acrylyl-CoA  (cytosol)
   Genes: 47715_._331_._peg_._2187

Phosphonate and phosphinate metabolism
1. CTP:ethanolamine-phosphate cytidylyltransferase (rxn02961_c), EC 2.7.7.14
   CTP + Ciliatine <=> PPi + H+ + CMPciliatine  (cytosol)
   Genes: 47715_._331_._peg_._784

2-deoxy-D-glucose 6-phosphate degradation
1. 2-deoxy-D-gluconate 3-dehydrogenase (rxn02842_c), EC 1.1.1.125
   NAD + 2-Deoxy-D-gluconate <=> NADH + H+ + 3-Dehydro-2-deoxy-D-gluconate  (cytosol)
   Genes: 47715_._331_._peg_._2313

pyruvate fermentation to opines
1. N-(D-1-carboxyethyl)-beta-alanine:NAD+ oxidoreductase (beta-alanine-forming) (rxn00655_c), EC 1.5.1.26
   H2O + NAD + beta-Alanopine <=> NADH + Pyruvate + H+ + beta-Alanine  (cytosol)
   Genes: 47715_._331_._peg_._2568

Fatty Acid Degradation
1. Acetyl-CoA:acetyl-CoA C-acetyltransferase (rxn00178_c), EC 2.3.1.9
   2 Acetyl-CoA <=> CoA + Acetoacetyl-CoA  (cytosol)
   Genes: 47715_._331_._peg_._899 or 47715_._331_._peg_._899
2. primary_alcohol:NAD+ oxidoreductase (rxn05871_c), EC 1.1.1.1, 1.1.1.71
   NAD + 1-Alcohol <=> NADH + H+ + RCHO  (cytosol)
   Genes: 47715_._331_._peg_._2331 or 47715_._331_._peg_._2888

Steroid biosynthesis
1. rxn07312 (rxn07312_c), EC 2.1.1.41
   S-Adenosyl-L-methionine + Cycloartenol <=> S-Adenosyl-homocysteine + H+ + 24-Methylenecycloartanol  (cytosol)
   Genes: 47715_._331_._peg_._2567 or 47715_._331_._peg_._454
2. S-Adenosyl-L-methionine:zymosterol C-methyltransferase (rxn03063_c), EC 2.1.1.41
   S-Adenosyl-L-methionine + Zymosterol <=> S-Adenosyl-homocysteine + H+ + Fecosterol  (cytosol)
   Genes: 47715_._331_._peg_._2567 or 47715_._331_._peg_._454

fructan biosynthesis
1. sucrose:sucrose 1'-beta-D-fructosyltransferase (rxn00012_c), EC 2.4.1.99
   2 Sucrose <=> D-Glucose + 1F-beta-D-Fructosylsucrose  (cytosol)
   Genes: 47715_._331_._peg_._2244 or 47715_._331_._peg_._920

glycerol degradation I
1. glycerol transport in/out via diffusion reversible (rxn05581_c)
   Glycerol [cytosol] <=> Glycerol [extracellular]
   Genes: 47715_._331_._peg_._1417 or 47715_._331_._peg_._2857

citrate lyase activation
1. ATP:3'-dephospho-CoA 5-triphosphoribosyltransferase (rxn09320_c), EC 2.4.2.52, 2.7.8.25
   ATP + Dephospho-CoA <=> Adenine + 2'-(5''-triphosphoribosyl)-3'-dephospho-CoA  (cytosol)
   Genes: 47715_._331_._peg_._1866

Clavulanic acid biosynthesis
1. rxn03762 (rxn03762_c), EC 2.5.1.66
   L-Arginine + Glyceraldehyde3-phosphate <=> Phosphate + H+ + L-N2-(2-Carboxyethyl)arginine  (cytosol)
   Genes: 47715_._331_._peg_._2677

Aminobenzoate degradation
1. Acylamide aminohydrolase (rxn03869_c), EC 3.5.1.4
   H2O + Benzamide => NH3 + Benzoate  (cytosol)
   Genes: 47715_._331_._peg_._391

Synthesis and degradation of ketone bodies
1. acetyl-CoA:acetoacetyl-CoA C-acetyltransferase (thioester-hydrolysing, carboxymethyl-forming) (rxn01454_c), EC 2.3.3.10, 4.1.3.5
   H2O + Acetyl-CoA + Acetoacetyl-CoA => CoA + H+ + HMG-CoA  (cytosol)
   Genes: 47715_._331_._peg_._897

Arachidonic acid metabolism
1. Glutathione: 15-HPETE oxidoreductase (rxn04841_c), EC 1.11.1.9
   2 GSH + 15(S)-HPETE <=> H2O + Oxidized glutathione + 15(S)-HETE  (cytosol)
   Genes: 47715_._331_._peg_._2159
2. Glutathione: 5-HPETE oxidoreductase (rxn04840_c), EC 1.11.1.9
   2 GSH + 5(S)-HPETE <=> H2O + Oxidized glutathione + 5-HETE  (cytosol)
   Genes: 47715_._331_._peg_._2159

Ether lipid metabolism
1. rxn07261 (rxn07261_c), EC 2.7.8.1
   CMP + 2 H+ + Plasmenylethanolamine <=> CDPethanolamine + 1-Alkenyl-2-acylglycerol  (cytosol)
   Genes: 47715_._331_._peg_._2449
2. CDPethanolamine:1-alkyl-2-acylglycerol ethanolaminephosphotransferase (rxn07100_c), EC 2.7.8.1
   CDPethanolamine + 1-Alkyl-2-acylglycerol <=> CMP + 2 H+ + 1-Alkyl-2-acylglycerophosphoethanolamine  (cytosol)
   Genes: 47715_._331_._peg_._2449

Lipoic acid metabolism
1. ATP:lipoate adenylyltransferase (rxn07584_c), EC 2.7.7.63
   ATP + Lipoate <=> PPi + Lipoyl-AMP  (cytosol)
   Genes: 47715_._331_._peg_._519

succinoglycan biosynthesis
1. UDP galactose:undecaprenyl-phosphate galactose phosphotransferase (rxn01119_c), EC 2.7.8.6
   UDP-galactose + Undecaprenylphosphate <=> UMP + alpha-D-Galactosyl-diphosphoundecaprenol  (cytosol)
   Genes: 47715_._331_._peg_._1178 or 47715_._331_._peg_._1221

Selenocompound metabolism
1. selenophosphate:L-seryl-tRNASec selenium transferase (rxn09244_c), EC 2.9.1.1
   H+ + Selenophosphate + L-Seryl-tRNA(Sec) <=> Phosphate + L-Selenocysteinyl-tRNA(Sec)  (cytosol)
   Genes: 47715_._331_._peg_._2062 or 47715_._331_._peg_._790

Ascorbate and aldarate metabolism
1. L-ascorbate 6-phosphate lactonase (rxn07492_c), EC 3.1.1.-
   H2O + L-Ascorbate 6-phosphate => 3-keto-L-gulonate-6-phosphate  (cytosol)
   Genes: 47715_._331_._peg_._1610 or 47715_._331_._peg_._2265
2. rxn07493 (rxn07493_c), EC 2.7.7.-, 2.7.7.69
   Phosphate + H+ + GDP-L-galactose <=> GDP + L-Galactose 1-phosphate  (cytosol)
   Genes: 47715_._331_._peg_._2564

Polycyclic aromatic hydrocarbon degradation
1. rxn03921 (rxn03921_c), EC 1.2.1.-
   H2O + NAD + 1-Hydroxy-2-naphthaldehyde <=> NADH + 2 H+ + 1-Hydroxy-2-naphthoate  (cytosol)
   Genes: 47715_._331_._peg_._248
2. 2-formylbenzoate:NAD+ oxidoreductase (rxn03915_c), EC 1.2.1.78
   H2O + NAD + o-Formylbenzoic acid <=> NADH + 2 H+ + Phthalate  (cytosol)
   Genes: 47715_._331_._peg_._248

Lysine degradation
1. 6-Amino-2-oxohexanoate cyclation (rxn02916_c)
   2-Oxo-6-aminocaproate => H2O + H+ + delta1-Piperideine-2-carboxylate  (cytosol)
2. N2-(D-1-carboxylethyl)-L-lysine:NADP+ oxidoreductase (L-lysine-forming) (rxn00314_c), EC 1.5.1.16
   H2O + NADP + Lysopine <=> NADPH + Pyruvate + L-Lysine + H+  (cytosol)
   Genes: 47715_._331_._peg_._923

Flavone and flavonol biosynthesis
1. S-Adenosyl-L-methionine:5,7,4'-trihydroxyflavone 4'-O-methyltransferase (rxn02548_c), EC 2.1.1.75
   S-Adenosyl-L-methionine + Apigenin <=> S-Adenosyl-homocysteine + H+ + Acacetin  (cytosol)
   Genes: 47715_._331_._peg_._1105

rubber biosynthesis
1. Farnesyl diphosphate:Isopentenyl diphosphate farnesyl cistransferase (rxn03843_c), EC 2.5.1.-
   Isopentenyldiphosphate + Farnesyldiphosphate => PPi + H+ + trans,trans,cis-Geranylgeranyl diphosphate  (cytosol)
   Genes: 47715_._331_._peg_._674

Nitrogen metabolism
1. nitrite:NADP+ oxidoreductase (rxn00572_c), EC 1.7.1.2, 1.7.1.3
   H2O + NADP + Nitrite <=> NADPH + H+ + Nitrate  (cytosol)
   Genes: 47715_._331_._peg_._2141

sophoraflavanone G biosynthesis
1. dimethylallyl-diphosphate:leachianone-G 2''-dimethylallyltransferase (rxn14090_c), EC 2.5.1.71
   DMAPP + Leachianone G <=> PPi + H+ + Sophoraflavanone G  (cytosol)
   Genes: 47715_._331_._peg_._752

glycerol degradation V
1. Phosphoenolpyruvate:glycerone phosphotransferase (rxn00745_c), EC 2.7.1.121
   Phosphoenolpyruvate + Glycerone <=> Pyruvate + Glycerone-phosphate  (cytosol)
   Genes: 47715_._331_._peg_._1541 or 47715_._331_._peg_._1541 or 47715_._331_._peg_._1540 or 47715_._331_._peg_._1539

heterolactic fermentation
1. rxn11040 (rxn11040_c), EC 1.1.1.343, 1.1.1.44
   NAD + 6-Phospho-D-gluconate <=> NADH + CO2 + D-Ribulose5-phosphate  (cytosol)
   Genes: 47715_._331_._peg_._778 or 47715_._331_._peg_._84

ATP biosynthesis
1. F(1)-ATPase (rxn10042_c), EC 3.6.3.14, 7.1.2.2
   ADP [cytosol] + Phosphate [cytosol] + 4 H+ [extracellular] <=> H2O [cytosol] + ATP [cytosol] + 3 H+ [cytosol]
   Genes: 47715_._331_._peg_._1856 and 47715_._331_._peg_._1857 and 47715_._331_._peg_._1859 and 47715_._331_._peg_._1860 and 47715_._331_._peg_._1861

D-Alanine metabolism
1. alanine racemase (rxn00283_c), EC 5.1.1.1
   L-Alanine <=> D-Alanine  (cytosol)
   Genes: 47715_._331_._peg_._2668 or 47715_._331_._peg_._101
2. D-AlanineD-Alanine ligase (ADP-forming) (rxn00851_c), EC 6.3.2.4
   ATP + 2 D-Alanine => ADP + Phosphate + H+ + Ala-Ala  (cytosol)

Lipopolysaccharide biosynthesis
1. CTP:3-deoxy-D-manno-octulosonate cytidylyltransferase (rxn02405_c), EC 2.7.7.38
   CTP + KDO => PPi + H+ + CMP-KDO  (cytosol)
   Genes: 47715_._331_._peg_._673

superpathway of methylglyoxal degradation
1. D-lactate dehydrogenase (rxn08783_c), EC 1.1.-.-, 1.1.2.4, 1.1.5.-
   D-Lactate + Ubiquinone-8 => Pyruvate + Ubiquinol-8  (cytosol)
   Genes: 47715_._331_._peg_._1052 or 47715_._331_._peg_._198

aerobic respiration I (cytochrome c)
1. dihydronicotinamide adenine dinucleotide-coenzyme Q reductase (rxn08975_c), EC 1.6.5.2, 1.6.5.3, 1.6.5.9
   NADH + H+ + Ubiquinone-8 => NAD + Ubiquinol-8  (cytosol)
   Genes: 47715_._331_._peg_._2682

dibenzothiophene desulfurization
1. 2'-hydroxybiphenyl-2-sulfinate sulfohydrolase (rxn05060_c), EC 3.13.1.3
   H2O + 2'-Hydroxybiphenyl-2-sulfinate <=> Sulfite + 2-Biphenylol  (cytosol)
   Genes: 47715_._331_._peg_._1623 or 47715_._331_._peg_._1624 or 47715_._331_._peg_._2328

lactose degradation II
1. 3-Ketolactose galactohydrolase (rxn03273_c), EC 3.2.1.23
   H2O + 3-Ketolactose <=> beta-D-Glucose + 3-Keto-beta-D-galactose  (cytosol)
   Genes: 47715_._331_._peg_._1725

Carotenoid biosynthesis
1. violaxanthin-neoxanthin isomerase (epoxide-opening) (rxn04757_c), EC 5.3.99.9
   Violaxanthin <=> Neoxanthin  (cytosol)
   Genes: 47715_._331_._peg_._1078 or 47715_._331_._peg_._2776
2. violaxanthin-neoxanthin isomerase (epoxide-opening) (rxn04760_c), EC 5.3.99.9
   9'-cis-Neoxanthin <=> 9-cis-Violaxanthin  (cytosol)
   Genes: 47715_._331_._peg_._1078 or 47715_._331_._peg_._2776

Cyanoamino acid metabolism
1. (Z)-phenylacetaldehyde-oxime hydro-lyase (rxn07454_c), EC 4.99.1.7
   (Z)-Phenylacetaldehyde oxime <=> H2O + Benzyl cyanide  (cytosol)
   Genes: 47715_._331_._peg_._2668

ophiobolin F biosynthesis
1. geranylgeranyl-diphosphate:isopentenyl-diphosphate transtransferase (rxn05287_c), EC 2.5.1.81
   Isopentenyldiphosphate + Geranylgeranyl diphosphate => PPi + H+ + pendp  (cytosol)
   Genes: (47715_._331_._peg_._1039 or 47715_._331_._peg_._2818) or 47715_._331_._peg_._2819

Metabolism of xenobiotics by cytochrome P450
1. Trichloroethanol:NAD+ oxidoreductase (rxn04908_c), EC 1.1.1.1
   NADH + H+ + Chloral hydrate <=> H2O + NAD + Trichloroethanol  (cytosol)
   Genes: 47715_._331_._peg_._2331 or 47715_._331_._peg_._2888

Glycosphingolipid biosynthesis - ganglio series
1. CMP-N-acetylneuraminate:alpha-N-acetylneuraminyl-2,3-beta-D-galactoside alpha-2,8-N-acetylneuraminyltransferase (rxn06735_c), EC 2.4.99.8
   CMP-N-acetylneuraminate + GM3 <=> CMP + H+ + GD3  (cytosol)
   Genes: 47715_._331_._peg_._732
2. D-Galactosyl-N-acetyl-D-galactosaminyl-(N-acetylneuraminyl)-D- galactosyl-D-glucosylceramide galactohydrolase (rxn11612_c), EC 3.2.1.23
   H2O + GM1 <=> Galactose + GM2  (cytosol)
   Genes: 47715_._331_._peg_._1725

Benzoate degradation
1. 4-Carboxymuconolactone carboxy-lyase (rxn02483_c), EC 4.1.1.44
   H+ + 4-Carboxymuconolactone => CO2 + 3-oxoadipate-enol-lactone  (cytosol)
   Genes: 47715_._331_._peg_._1806 or 47715_._331_._peg_._1807
2. 4-hydroxybenzoate,NADH:oxygen oxidoreductase (1-hydroxylating, decarboxylating) (rxn00961_c), EC 1.14.13.64
   H2O + NAD + CO2 + Quinol => NADH + O2 + 2 H+ + 4-Hydroxybenzoate  (cytosol)

long-chain fatty acid activation
1. acyl-coenzyme A ligase (rxn09449_c), EC 6.2.1.3
   ATP + CoA + ocdca => PPi + AMP + H+ + strcoa  (cytosol)
   Genes: 47715_._331_._peg_._3021
2. acyl-coenzyme A ligase (rxn05736_c), EC 6.2.1.3
   ATP + CoA + Myristic acid => PPi + AMP + H+ + Myristoyl-CoA  (cytosol)
   Genes: 47715_._331_._peg_._3021

vicianin bioactivation
1. rxn02604 (rxn02604_c), EC 3.2.1.119
   Mandelonitrile + Vicianose <=> H2O + (R)-Vicianin  (cytosol)
   Genes: 47715_._331_._peg_._1587 or 47715_._331_._peg_._1608 or 47715_._331_._peg_._2303

L-lysine biosynthesis V
1. rxn04658 (rxn04658_c), EC 1.2.1.-
   NADPH + H+ + N2-Acetyl-L-aminoadipyl-delta-phosphate => NADP + Phosphate + N2-Acetyl-L-aminoadipate semialdehyde  (cytosol)
   Genes: 47715_._331_._peg_._248

superpathway of cytosolic glycolysis (plants), pyruvate dehydrogenase and TCA cycle
1. 2-Oxoglutarate dehydrogenase complex (rxn08094_c), EC 1.2.1.M9, 1.2.4.2, 1.8.1.4
   NAD + CoA + 2-Oxoglutarate <=> NADH + CO2 + Succinyl-CoA  (cytosol)
   Genes: 47715_._331_._peg_._1523

Drug metabolism - other enzymes
1. 5-fluorouridine monophosphate:diphosphate phospho-alpha-D-ribosyl-transferase (rxn11759_c), EC 2.4.2.10
   PRPP + 5-FU <=> PPi + 5-Fluorouridine monophosphate  (cytosol)
   Genes: 47715_._331_._peg_._867
2. 5'-deoxy-5-fluorocytidine aminohydrolase (rxn11749_c), EC 3.5.4.5
   H2O + H+ + 5'-Deoxy-5-fluorocytidine <=> NH3 + Doxifluridine  (cytosol)
   Genes: 47715_._331_._peg_._735

Styrene degradation
1. AMID5 (rxn03839_c), EC 3.5.1.4
   H2O + Acrylamide => NH3 + Acrylate  (cytosol)
   Genes: 47715_._331_._peg_._391

C5-Branched dibasic acid metabolism
1. methyloxaloacetate carboxy-lyase (2-oxobutanoate-forming) (rxn00736_c), EC 4.1.1.3
   CO2 + 2-Oxobutyrate <=> H+ + Methyloxaloacetate  (cytosol)
   Genes: 47715_._331_._peg_._540

Tyrosine metabolism
1. 4-Hydroxyphenylpyruvate:oxygen oxidoreductase (decarboxylating) (rxn00033_c), EC 1.2.3.13
   O2 + 2 p-hydroxyphenylpyruvate <=> 2 CO2 + 2 4-Hydroxyphenylacetate  (cytosol)
   Genes: 47715_._331_._peg_._1070 or 47715_._331_._peg_._895
2. 3,4-Dihydroxyphenylethyleneglycol:NAD+ oxidoreductase (rxn03333_c), EC 1.1.1.1
   NAD + 3,4-Dihydroxyphenylethyleneglycol <=> NADH + H+ + 3,4-Dihydroxymandelaldehyde  (cytosol)
   Genes: 47715_._331_._peg_._2331 or 47715_._331_._peg_._2888

sedoheptulose bisphosphate bypass
1. ATP:Sedoheptulose 7-phosphate 1-phosphotransferase (rxn01343_c), EC 2.7.1.11
   ATP + Sedoheptulose7-phosphate <=> ADP + H+ + Sedoheptulose 1,7-bisphosphate  (cytosol)
   Genes: 47715_._331_._peg_._2544 or 47715_._331_._peg_._1815

pentose phosphate pathway (oxidative branch) I
1. D-glucose-6-phosphate:NADP+ 1-oxidoreductase (rxn00604_c), EC 1.1.1.363, 1.1.1.49
   NADP + D-glucose-6-phosphate <=> NADPH + H+ + 6-phospho-D-glucono-1-5-lactone  (cytosol)
   Genes: 47715_._331_._peg_._2886

2'-deoxymugineic acid phytosiderophore biosynthesis
1. S-adenosyl-L-methionine:S-adenosyl-L-methionine 3-amino-3-carboxypropyltransferase (rxn00055_c), EC 2.5.1.43
   3 S-Adenosyl-L-methionine <=> 4 H+ + 3 5-Methylthioadenosine + Nicotianamine  (cytosol)
   Genes: 47715_._331_._peg_._1487

superpathway of pentose and pentitol degradation
1. D-Arabinonate hydro-lyase (rxn02172_c), EC 4.2.1.5
   D-Arabinonate <=> H2O + 2-Dehydro-3-deoxy-D-xylonate  (cytosol)
   Genes: 47715_._331_._peg_._1544

L-leucine degradation I
1. 4-methyl-2-oxopentanoate:NAD+ oxidoreductase (CoA-mehtylpropanoylating) (rxn01207_c), EC 1.2.1.25
   NAD + CoA + 4MOP => NADH + CO2 + Isovaleryl-CoA  (cytosol)

enterobacterial common antigen biosynthesis
1. UDP-N-acetyl-D-glucosamine:undecaprenyl-phosphate N-acetyl-D-glucosamine phosphotransferase (rxn08040_c), EC 2.7.8.33
   UDP-N-acetylglucosamine + Undecaprenylphosphate => UMP + Undecaprenyl diphospho N-acetyl-glucosamine  (cytosol)

glycine betaine biosynthesis IV (from glycine)
1. S-adenosyl-L-methionine:N,N-dimethylglycine N-methyltransferase (rxn05011_c), EC 2.1.1.-, 2.1.1.157, 2.1.1.161
   S-Adenosyl-homocysteine + H+ + BET => S-Adenosyl-L-methionine + Dimethylglycine  (cytosol)
2. S-adenosyl-L-methionine:sarcosine N-methyltransferase (rxn05010_c), EC 2.1.1.-, 2.1.1.156, 2.1.1.157
   S-Adenosyl-homocysteine + H+ + Dimethylglycine => S-Adenosyl-L-methionine + Sarcosine  (cytosol)

poly(ribitol phosphate) wall teichoic acid biosynthesis I (B. subtilis)
1. UDP-N-acetyl-D-mannosamine:N-acetyl-beta-D-glucosaminyldiphosphoundecaprenol beta-1,4-N-acetylmannosaminyltransferase (rxn03852_c), EC 2.4.1.187
   UDP-N-acetyl-D-mannosamine + Undecaprenyl diphospho N-acetyl-glucosamine => UDP + N-Acetyl-beta-D-mannosaminyl-1,4-N-acetyl-D- glucosaminyldiphosphoundecaprenol  (cytosol)

L-isoleucine degradation I
1. (S)-3-methyl-2-oxopentanoate:NAD+ 2-oxidoreductase (CoA-methylbutanoylating) (rxn02269_c), EC 1.2.1.-, 1.2.1.25
   NAD + CoA + 3MOP => NADH + CO2 + 2-Methylbutyryl-CoA  (cytosol)

superpathway of chorismate metabolism
1. 1,4-dihydroxy-2-naphthoate octaprenyltransferase (rxn08333_c), EC 2.5.1.74
   1-4-Dihydroxy-2-naphthoate + Farnesylfarnesylgeraniol => CO2 + PPi + 2-Demethylmenaquinol 8  (cytosol)
2. S-adenosylmethione:2-demthylmenaquinole methyltransferase (menaquinone 8) (rxn08130_c), EC 2.1.1.163
   S-Adenosyl-L-methionine + 2-Demethylmenaquinol 8 => S-Adenosyl-homocysteine + H+ + Menaquinol 8  (cytosol)